One subsystem of blankName (saracardoso/Metabolic_Models), a genome-scale metabolic model of Homo sapiens: 4034 reactions and 586 genes (part 13 of 20).

- acetyl-CoA [cytosol] <=> acetyl-CoA [endoplasmic reticulum]. Acetyl Coenzyme A Transport, encoded by SLC33A1.
- (7Z,10Z,13Z,16Z)-docosatetraenoyl-CoA [cytosol] <=> (7Z,10Z,13Z,16Z)-docosatetraenoyl-CoA [peroxisome]. Fatty Acid Intracellular Transport, no gene assigned.
- adrenaline [cytosol] + ATP [cytosol] + H2O [cytosol] => ADP [cytosol] + adrenaline [extracellular] + H+ [cytosol] + Pi [cytosol]. Adrenaline Secretion via Secretory Vesicle (ATP Driven), encoded by SLC18A1 or SLC18A2. PMID 12827358, 15383652. Closed in the default model.
- ATP [cytosol] + H2O [cytosol] => ADP [cytosol] + H+ [lysosome] + Pi [cytosol]. V-Type ATPase, H+ Transporting, Lysosomal (EC 3.6.3.14), encoded by ((ATP6V0A4 and ATP6V0E1 and ATP6V0B and ATP6V0D2 and ATP6V0C) or (ATP6V0E1 and ATP6V0B and ATP6V0D2 and ATP6V0A2 and ATP6V0C) or (ATP6V0A4 and ATP6V0E1 and ATP6V0B and ATP6V0D1 and ATP6V0C) or (ATP6V0A1 and ATP6V0E1 and ATP6V0B and ATP6V0D2 and ATP6V0C) or (ATP6V0A1 and ATP6V0E1 and ATP6V0B and ATP6V0D1 and ATP6V0C) or (TCIRG1 and ATP6V0E1 and ATP6V0B and ATP6V0D1 and ATP6V0C) or (ATP6V0E1 and ATP6V0B and ATP6V0D1 and ATP6V0A2 and ATP6V0C) or (TCIRG1 and ATP6V0E1 and ATP6V0B and ATP6V0D2 and ATP6V0C)) and ((ATP6V1H and ATP6V1D and ATP6V1A and ATP6V1F and ATP6V1G1 and ATP6V1B2 and ATP6V1C1 and ATP6V1E2) or (ATP6V1H and ATP6V1D and ATP6V1A and ATP6V1B1 and ATP6V1F and ATP6V1G1 and ATP6V1C1 and ATP6V1E2) or (ATP6V1H and ATP6V1D and ATP6V1A and ATP6V1F and ATP6V1G1 and ATP6V1C2 and ATP6V1B2 and ATP6V1E2) or (ATP6V1H and ATP6V1D and ATP6V1A and ATP6V1F and ATP6V1E1 and ATP6V1G1 and ATP6V1B2 and ATP6V1C1) or (ATP6V1H and ATP6V1D and ATP6V1A and ATP6V1B1 and ATP6V1F and ATP6V1E1 and ATP6V1G1 and ATP6V1C1) or (ATP6V1H and ATP6V1D and ATP6V1A and ATP6V1F and ATP6V1B2 and ATP6V1C1 and ATP6V1G2 and ATP6V1E2) or (ATP6V1H and ATP6V1D and ATP6V1A and ATP6V1F and ATP6V1C2 and ATP6V1B2 and ATP6V1G2 and ATP6V1E2) or (ATP6V1H and ATP6V1D and ATP6V1A and ATP6V1F and ATP6V1E1 and ATP6V1B2 and ATP6V1C1 and ATP6V1G2) or (ATP6V1H and ATP6V1D and ATP6V1A and ATP6V1B1 and ATP6V1F and ATP6V1E1 and ATP6V1G3 and ATP6V1C1) or (ATP6V1H and ATP6V1D and ATP6V1A and ATP6V1F and ATP6V1C2 and ATP6V1B2 and ATP6V1G3 and ATP6V1E2) or (ATP6V1H and ATP6V1D and ATP6V1A and ATP6V1B1 and ATP6V1F and ATP6V1E1 and ATP6V1C2 and ATP6V1G2) or (ATP6V1H and ATP6V1D and ATP6V1A and ATP6V1B1 and ATP6V1F and ATP6V1C2 and ATP6V1G2 and ATP6V1E2) or (ATP6V1H and ATP6V1D and ATP6V1A and ATP6V1B1 and ATP6V1F and ATP6V1E1 and ATP6V1C1 and ATP6V1G2) or (ATP6V1H and ATP6V1D and ATP6V1A and ATP6V1F and ATP6V1B2 and ATP6V1G3 and ATP6V1C1 and ATP6V1E2) or (ATP6V1H and ATP6V1D and ATP6V1A and ATP6V1F and ATP6V1E1 and ATP6V1B2 and ATP6V1G3 and ATP6V1C1) or (ATP6V1H and ATP6V1D and ATP6V1A and ATP6V1B1 and ATP6V1F and ATP6V1C1 and ATP6V1G2 and ATP6V1E2) or (ATP6V1H and ATP6V1D and ATP6V1A and ATP6V1B1 and ATP6V1F and ATP6V1G3 and ATP6V1C1 and ATP6V1E2) or (ATP6V1H and ATP6V1D and ATP6V1A and ATP6V1F and ATP6V1E1 and ATP6V1C2 and ATP6V1B2 and ATP6V1G3) or (ATP6V1H and ATP6V1D and ATP6V1A and ATP6V1F and ATP6V1E1 and ATP6V1C2 and ATP6V1B2 and ATP6V1G2) or (ATP6V1H and ATP6V1D and ATP6V1A and ATP6V1B1 and ATP6V1F and ATP6V1E1 and ATP6V1C2 and ATP6V1G3) or (ATP6V1H and ATP6V1D and ATP6V1A and ATP6V1B1 and ATP6V1F and ATP6V1C2 and ATP6V1G3 and ATP6V1E2) or (ATP6V1H and ATP6V1D and ATP6V1A and ATP6V1B1 and ATP6V1F and ATP6V1G1 and ATP6V1C2 and ATP6V1E2) or (ATP6V1H and ATP6V1D and ATP6V1A and ATP6V1B1 and ATP6V1F and ATP6V1E1 and ATP6V1G1 and ATP6V1C2) or (ATP6V1H and ATP6V1D and ATP6V1A and ATP6V1F and ATP6V1E1 and ATP6V1G1 and ATP6V1C2 and ATP6V1B2)). PMID 10224039, 12628346.
- benzoate [extracellular] <=> benzoate [cytosol]. Benzoate Transport (Diffusion) (EC 3.5.1.6), no gene assigned.
- benzoate [cytosol] <=> benzoate [endoplasmic reticulum]. Benzene Transporter, Endoplasmic Reticulum, no gene assigned.
- benzoate [cytosol] => benzoate [mitochondria]. Intracellular Transport of Benzoate, no gene assigned. Closed in the default model.
- CDP-diacylglycerol-LD-PI pool [cytosol] => CDP-diacylglycerol-LD-PI pool [mitochondria]. Intracellular Transport (EC 1.1.1.197), no gene assigned. Closed in the default model.
- (7Z,10Z,13Z,16Z,19Z)-docosapentaenoyl-CoA [cytosol] <=> (7Z,10Z,13Z,16Z,19Z)-docosapentaenoyl-CoA [peroxisome]. Fatty Acid Intracellular Transport, no gene assigned.
- ceramide-1P pool [cytosol] => ceramide-1P pool [extracellular]. Crmp Hs Transport (EC 2.7.7.15), no gene assigned. PMID 15585321. Closed in the default model.
- 4,8-dimethylnonanoylcarnitine [peroxisome] => 4,8-dimethylnonanoylcarnitine [mitochondria]. Carnitine Transport Peroxisome to Mitochondria, no gene assigned. PMID 12814641, 15464416. Closed in the default model.
- glycochenodeoxycholate [peroxisome] <=> glycochenodeoxycholate [cytosol]. Bile Acid Intracellular Transport (EC 1.14.19.1), no gene assigned.
- glycochenodeoxycholate [cytosol] + lepidimoide [cytosol] => glycochenodeoxycholate [extracellular] + lepidimoide [extracellular]. MAR01859, no gene assigned. Closed in the default model.
- glycochenodeoxycholate [extracellular] <=> glycochenodeoxycholate [cytosol]. Bile Acid Intracellular Transport (EC 1.14.19.1), no gene assigned.
- dihydrofolate [cytosol] <=> dihydrofolate [mitochondria]. Dihydrofolate Reversible Mitochondrial Transport (EC 2.8.2.2), no gene assigned. PMID 11375437.
- farnesyl-PP [peroxisome] => farnesyl-PP [cytosol]. Lipid, Flip-Flop Intracellular Transport (EC 6.3.2.17), no gene assigned. PMID 12840657. Closed in the default model.
- farnesyl-PP [cytosol] <=> farnesyl-PP [endoplasmic reticulum]. Transport of Farnesyl Diphosphate into the Endoplasmic Reticulum, no gene assigned.
- farnesyl-PP [peroxisome] <=> farnesyl-PP [endoplasmic reticulum]. Lipid, Flip-Flop Intracellular Transport (EC 6.3.2.17), no gene assigned. PMID 12121718, 12840657, 14713247.
- Ley Glycolipid [extracellular] => Ley Glycolipid [cytosol]. Blood Group Intracellular Transport, no gene assigned. Closed in the default model.
- Ley Glycolipid [Golgi apparatus] => Ley Glycolipid [cytosol]. Blood Group Intracellular Transport, no gene assigned. Closed in the default model.
- Leb Glycolipid [extracellular] => Leb Glycolipid [cytosol]. Blood Group Intracellular Transport, no gene assigned. Closed in the default model.
- Leb Glycolipid [Golgi apparatus] => Leb Glycolipid [cytosol]. Blood Group Intracellular Transport (EC 3.2.1.51), no gene assigned. Closed in the default model.
- Galactosyl Glucosyl Ceramide [cytosol] <=> Galactosyl Glucosyl Ceramide [Golgi apparatus]. Transport of Galactosyl Glucosyl Ceramide (EC 3.2.1.23), no gene assigned.
- Galactosyl Glucosyl Ceramide [cytosol] <=> Galactosyl Glucosyl Ceramide [lysosome]. Transport of Galactosyl Glucosyl Ceramide (EC 3.2.1.23), no gene assigned.
- glycocholate [peroxisome] => glycocholate [cytosol]. Bile Acid Intracellular Transport, no gene assigned. Closed in the default model.
- glycocholate [cytosol] + lepidimoide [cytosol] => glycocholate [extracellular] + lepidimoide [extracellular]. MAR01852, encoded by SLC10A1. PMID 15975683. Closed in the default model.
- glycocholate [extracellular] + HCO3- [cytosol] => glycocholate [cytosol] + HCO3- [extracellular]. MAR08879, encoded by SLCO1A2 or SLCO1B3 or SLCO1B1. Closed in the default model.
- glycocholate [extracellular] => glycocholate [cytosol]. Bile Acid Intracellular Transport (EC 2.4.1.88), no gene assigned. Closed in the default model.
- GDP [cytosol] <=> GDP [Golgi apparatus]. Transport of Guanosine-5'-Diphosphate (EC 2.1.2.10), no gene assigned.
- (S)-Glycerate [cytosol] => (S)-Glycerate [extracellular]. Secretion of L-Glycerate (EC 1.2.3.5), no gene assigned. PMID 9604805.
- (2E)-hexadecenoyl-CoA [cytosol] => (2E)-hexadecenoyl-CoA [peroxisome]. Transport of Trans-Hexadec-2-Enoyl Coenzyme A, no gene assigned. Closed in the default model.
- ATP [cytosol] + H2O [cytosol] + K+ [extracellular] => ADP [cytosol] + H+ [extracellular] + K+ [cytosol] + Pi [cytosol]. H+/K+ Gastric/Non-Gastric P-ATPase And ABC ATPase (EC 3.6.3.10), encoded by ATP4A and ATP4B. PMID 2160952, 7900835. Closed in the default model.
- HMG-CoA [cytosol] => HMG-CoA [peroxisome]. Hydroxymethylglutaryl Coenzyme A Reversible Peroxisomal Transport, no gene assigned. PMID 14713247. Closed in the default model.
- H+ [cytosol] => H+ [endoplasmic reticulum]. H Transporter, Endoplasmic Reticulum, no gene assigned. Closed in the default model.
- H+ [cytosol] => H+ [peroxisome]. H Transporter, Peroxisome, no gene assigned. Closed in the default model.
- lactose [Golgi apparatus] => lactose [extracellular]. Lactose Transport from Golgi to Extracellular (Via Vesicle) (EC 1.14.13.9), no gene assigned. Closed in the default model.
- ATP [cytosol] + H2O [cytosol] + lipoic acid [extracellular] + Na+ [extracellular] => ADP [cytosol] + H+ [cytosol] + lipoic acid [cytosol] + Na+ [cytosol] + Pi [cytosol]. Transport of Lipoate  via Sodium Symport, encoded by SLC5A6. PMID 10329687, 10334869, 12646417, 15561972, 9516450.
- 2-lysolecithin pool [extracellular] => 2-lysolecithin pool [cytosol]. Lysophosphatidylcholine Transport, no gene assigned. PMID 9430701. Closed in the default model.
- 1-acylglycerol-3P pool [extracellular] => 1-acylglycerol-3P pool [cytosol]. Monoacylglycerol 2 Transport (EC 1.2.1.5), no gene assigned. PMID 10344773. Closed in the default model.
- Na+ [extracellular] => Na+ [cytosol]. Sodium Transport (Uniport), encoded by SLC5A1 or SLC5A5 or SLC5A3. PMID 10893432, 11024018, 11034615, 12679487, 12748858, 1372904, 15546855, 2490366, 7537337, 7789985, 8063771, 8559252, 8806637, 9341168. Closed in the default model.
- Na+ [cytosol] + NH4+ [extracellular] => Na+ [extracellular] + NH4+ [cytosol]. Sodium/Ammonium Proton Antiporter, encoded by SLC9A3 or SLC9A1 or SLC9A2. PMID 10444453, 12845533, 2536298, 2581505, 7631746, 8199403, 8595899. Closed in the default model.
- H+ [extracellular] + NH4+ [cytosol] => H+ [cytosol] + NH4+ [extracellular]. Transport of Ammonium ion via Proton Antiport (EC 2.7.4.6), encoded by RHAG or RHBG. PMID 10444453, 11024028, 12920597, 1417776, 14966114, 15284342, 8595899. Closed in the default model.
- octanoyl-CoA [cytosol] <=> octanoyl-CoA [peroxisome]. Fatty Acid Intracellular Transport, no gene assigned.
- oxalate [peroxisome] => oxalate [cytosol]. Oxalate Transport Out of Peroxisome (EC 4.1.1.23), no gene assigned. PMID 15240345. Closed in the default model.
- phosphatidate-LD-TAG pool [cytosol] <=> phosphatidate-LD-TAG pool [nucleus]. Phosphatidate Transport, Nuclear, no gene assigned.
- ATP [cytosol] + H2O [cytosol] + PC-LD pool [mitochondria] => ADP [cytosol] + H+ [cytosol] + PC-LD pool [cytosol] + Pi [cytosol]. Phosphatidylcholine Flippase (EC 3.6.3.1), encoded by ATP10A. PMID 10856717, 11353404.
- ATP [cytosol] + H2O [cytosol] + PC-LD pool [cytosol] => ADP [cytosol] + H+ [cytosol] + PC-LD pool [extracellular] + Pi [cytosol]. MAR00476, encoded by ABCB4 or ABCA1. PMID 16858612. Closed in the default model.
- PC-LD pool [cytosol] <=> PC-LD pool [Golgi apparatus]. MAR00734, no gene assigned.
- PC-LD pool [cytosol] => PC-LD pool [extracellular]. Transport of Phosphatidylcholine, no gene assigned. Closed in the default model.
- PC-LD pool [cytosol] <=> PC-LD pool [nucleus]. Phosphatidylcholine Scramblase, no gene assigned.
- Phytanate [extracellular] <=> Phytanate [cytosol]. Fatty Acid Transport via Diffusion (EC 1.14.99.1), no gene assigned.
- Pi [endoplasmic reticulum] <=> Pi [cytosol]. Phosphate Transport, Endoplasmic Reticulum, encoded by SLC37A4. PMID 11879177.
- Pi [cytosol] <=> Pi [peroxisome]. Phosphate Transporter, Peroxisome (EC 2.4.1.198), no gene assigned.
- 2(S)-pristanal [peroxisome] <=> 2(S)-pristanal [cytosol]. Transport of Pristanal, Peroxisomal, no gene assigned.
- pristanic acid [peroxisome] => pristanic acid [cytosol]. Transport of Pristanic Acid, Peroxisomal (EC 1.13.11.27), no gene assigned. Closed in the default model.
- ATP [cytosol] + H2O [cytosol] + pristanic acid [cytosol] => ADP [cytosol] + H+ [cytosol] + Pi [cytosol] + pristanic acid [extracellular]. Transport (ATP-Dependent) into Extracellular Space, no gene assigned. PMID 9831619, 5555776, 23104810.
- retinyl-ester [cytosol] => retinyl-ester [extracellular]. Fatty Acid Retinol Efflux, no gene assigned. PMID 1503811.
- Fatty Acid 9-Cis-Retinol [cytosol] => Fatty Acid 9-Cis-Retinol [extracellular]. Fatty Acid Retinol Efflux (9-Cis), no gene assigned. PMID 1503811. Closed in the default model.
- Protein-Linked Serine Or Threonine Residue (O-Glycosylation Site) [Golgi apparatus] <=> Protein-Linked Serine Or Threonine Residue (O-Glycosylation Site) [lysosome]. Ser/Thr Transport (from Golgi to Lysosome), no gene assigned. PMID 10811962, 11161786.
- taurocholate [peroxisome] => taurocholate [cytosol]. Bile Acid Intracellular Transport (EC 3.2.1.26), no gene assigned. Closed in the default model.
- taurochenodeoxycholate [peroxisome] => taurochenodeoxycholate [cytosol]. Bile Acid Intracellular Transport, no gene assigned. Closed in the default model.
- 2 H2O [mitochondria] + thiamin-PP [cytosol] => 2 H2O [cytosol] + thiamin-PP [mitochondria]. Thiamine Diphosphate Transport in via Anion Antiport, Mitochondria, no gene assigned. PMID 12014993.
- 3 H2O [extracellular] + thiamin-PPP [cytosol] => 3 H2O [cytosol] + thiamin-PPP [extracellular]. Thiamine Triphosphate Transport in via Anion Antiport, encoded by SLC19A1. PMID 10542220, 14770311.
- (5Z,8Z,11Z,14Z,17Z)-eicosapentaenoyl-CoA [cytosol] <=> (5Z,8Z,11Z,14Z,17Z)-eicosapentaenoyl-CoA [peroxisome]. Fatty Acid Intracellular Transport, no gene assigned.
- 26-hydroxycholesterol [endoplasmic reticulum] <=> 26-hydroxycholesterol [mitochondria]. 27 Hydroxy Cholesterol Transport, no gene assigned.
- 26-hydroxycholesterol [mitochondria] <=> 26-hydroxycholesterol [cytosol]. Transport of 26-Hydroxycholesterol, Intracellular, no gene assigned.
- 26-hydroxycholesterol [cytosol] => 26-hydroxycholesterol [extracellular]. Transport of 26-Hydroxycholesterol, Extracellular Space, within Lipoproteins, no gene assigned. PMID 10998465.
- cholest-5-ene-3beta,7alpha,24(S)-triol [endoplasmic reticulum] => cholest-5-ene-3beta,7alpha,24(S)-triol [cytosol]. 24 Trihydroxy Cholesterol Transport (EC 6.2.1.7), no gene assigned. Closed in the default model.
- cholest-5-ene-3beta,7alpha,24(S)-triol [cytosol] <=> cholest-5-ene-3beta,7alpha,24(S)-triol [extracellular]. 24 Trihydroxy Cholesterol Transport (EC 6.2.1.7), no gene assigned.
- cholest-5-ene-3beta,7alpha,25-triol [endoplasmic reticulum] <=> cholest-5-ene-3beta,7alpha,25-triol [cytosol]. 25 Trihydroxy Cholesterol Transport (EC 6.2.1.7), no gene assigned.
- cholest-5-ene-3beta,7alpha,25-triol [cytosol] <=> cholest-5-ene-3beta,7alpha,25-triol [extracellular]. 25 Trihydroxy Cholesterol Transport (EC 6.2.1.7), no gene assigned.
- cholest-5-ene-3beta,7alpha,27-triol [endoplasmic reticulum] <=> cholest-5-ene-3beta,7alpha,27-triol [cytosol]. 27 Trihydroxy Cholesterol Transport, no gene assigned.
- cholest-5-ene-3beta,7alpha,27-triol [cytosol] <=> cholest-5-ene-3beta,7alpha,27-triol [extracellular]. 27 Trihydroxy Cholesterol Transport, no gene assigned.
- arachidonate [lysosome] => arachidonate [endoplasmic reticulum]. Transport Reaction, no gene assigned. PMID 11023036, 12739169, 12856180, 12883891, 1554704, 18021224, 4553030, 793184, 8725559, 8781017.
- palmitate [lysosome] => palmitate [endoplasmic reticulum]. Transport Reaction, no gene assigned. PMID 11023036, 12739169, 12856180, 12883891, 1554704, 18021224, 4553030, 793184, 8725559, 8781017. Closed in the default model.
- stearidonic acid [lysosome] => stearidonic acid [endoplasmic reticulum]. Solute Carrier Family 27 (Fatty Acid Transporter), Member 5 Tcdb:4.C.1.1.5 Tcdb:4.C.1.1.8, encoded by SLC27A5. PMID 11023036, 12739169, 12856180, 12883891, 1554704, 18021224, 4553030, 793184, 8725559, 8781017.
- linoleate [lysosome] => linoleate [endoplasmic reticulum]. Vesicular Transport, no gene assigned. PMID 11023036, 12739169, 12856180, 12883891, 1554704, 18021224, 4553030, 793184, 8725559, 8781017.
- choloyl-CoA [endoplasmic reticulum] <=> choloyl-CoA [cytosol]. Postulated Transport Reaction, no gene assigned. PMID 10884298, 6469982.
- choloyl-CoA [cytosol] <=> choloyl-CoA [peroxisome]. MAR01656, no gene assigned. PMID 10884298, 6469982.
- choloyl-CoA [cytosol] + H+ [inner mitochondria] => choloyl-CoA [mitochondria] + H+ [mitochondria]. MAR07758, encoded by DBI.
- 25(R)DHCA-CoA [endoplasmic reticulum] + ATP [endoplasmic reticulum] + H2O [endoplasmic reticulum] => 25(R)DHCA-CoA [peroxisome] + ADP [endoplasmic reticulum] + H+ [endoplasmic reticulum] + Pi [endoplasmic reticulum]. Postulated Transport Reaction, no gene assigned. PMID 12543708, 17034878.
- ATP [peroxisome] + H2O [peroxisome] + taurocholate [peroxisome] => ADP [peroxisome] + H+ [peroxisome] + Pi [peroxisome] + taurocholate [extracellular]. Vesicular Transport, no gene assigned. PMID 12663868, 14716480, 15209530, 15297262, 1599411, 17416343, 9068608.
- ATP [peroxisome] + H2O [peroxisome] + taurochenodeoxycholate [peroxisome] => ADP [peroxisome] + H+ [peroxisome] + Pi [peroxisome] + taurochenodeoxycholate [extracellular]. Vesicular Transport, no gene assigned. PMID 15297262, 17416343.
- gamma-linolenate [lysosome] => gamma-linolenate [endoplasmic reticulum]. Vesicular Transport (EC 3.1.1.13), no gene assigned. PMID 11023036, 12739169, 12856180, 12883891, 1554704, 18021224, 4553030, 793184, 8725559, 8781017. Closed in the default model.
- oleate [lysosome] => oleate [endoplasmic reticulum]. Vesicular Transport (EC 3.1.1.13), no gene assigned. PMID 11023036, 12739169, 12856180, 12883891, 1554704, 18021224, 4553030, 793184, 8725559, 8781017. Closed in the default model.
- palmitolate [lysosome] => palmitolate [endoplasmic reticulum]. Vesicular Transport (EC 3.1.1.13), no gene assigned. PMID 11023036, 12739169, 12856180, 12883891, 1554704, 18021224, 4553030, 793184, 8725559, 8781017. Closed in the default model.
- linolenate [lysosome] => linolenate [endoplasmic reticulum]. Vesicular Transport, no gene assigned. PMID 11023036, 12739169, 12856180, 12883891, 1554704, 18021224, 4553030, 793184, 8725559, 8781017. Closed in the default model.
- dihomo-gamma-linolenate [lysosome] => dihomo-gamma-linolenate [endoplasmic reticulum]. Vesicular Transport, no gene assigned. PMID 11023036, 12739169, 12856180, 12883891, 1554704, 18021224, 4553030, 793184, 8725559, 8781017. Closed in the default model.
- formaldehyde [extracellular] <=> formaldehyde [cytosol]. Free Diffusion (EC 4.2.1.1), no gene assigned. PMID 10938543, 11493685, 12713833, 12747791, 14640555, 17259996, 17504134, 17826101, 7011879, 7672338.
- formaldehyde [cytosol] <=> formaldehyde [mitochondria]. MAR08532, no gene assigned.
- formaldehyde [cytosol] => formaldehyde [peroxisome]. MAR03867, no gene assigned. Closed in the default model.
- formaldehyde [cytosol] => formaldehyde [lysosome]. MAR08531, no gene assigned. Closed in the default model.
- Pi [cytosol] => Pi [extracellular]. Facilitated Diffusion (EC 4.2.1.1), no gene assigned. PMID 10938543, 11493685, 12713833, 12747791, 14640555, 17259996, 17504134, 17826101, 7011879, 7672338. Closed in the default model.
- palmitoleoyl-CoA [cytosol] <=> palmitoleoyl-CoA [mitochondria]. Postulated Transport Reaction (EC 2.3.1.86), no gene assigned.
- gamma-linolenoyl-CoA [cytosol] <=> gamma-linolenoyl-CoA [endoplasmic reticulum]. Utilized Transport, no gene assigned. PMID 10049700, 10574970, 11389679, 11557028, 11564694, 12824232, 12930836, 14574404, 16288981, 911815.
- dihomo-gamma-linolenoyl-CoA [cytosol] <=> dihomo-gamma-linolenoyl-CoA [endoplasmic reticulum]. Utilized Transport, no gene assigned. PMID 10049700, 10574970, 11389679, 11557028, 11564694, 12824232, 12930836, 14574404, 16288981, 911815.
- 1.5 Na+ [extracellular] + Pi [extracellular] <=> 1.5 Na+ [cytosol] + Pi [cytosol]. Phosphate Transport In/Out via Na+ Symporter, encoded by SLC20A1 or SLC20A2. PMID 12759754.
- O-acetylcarnitine [peroxisome] <=> O-acetylcarnitine [cytosol]. Transport of Acetylcarnitine from Peroxisomes to Cytosol, encoded by SLC25A20. PMID 11257506.
- O-acetylcarnitine [cytosol] <=> O-acetylcarnitine [mitochondria]. O-Acetylcarnintine Transport into Mitochondria via Diffusion (EC 3.1.3.2), encoded by SLC25A20. PMID 14598172, 977593.
- Na+ [cytosol] + O-acetylcarnitine [cytosol] <=> Na+ [extracellular] + O-acetylcarnitine [extracellular]. Transport of O-Acetylcarnitine, encoded by SLC22A5.
- O-acetylcarnitine [extracellular] => O-acetylcarnitine [cytosol]. Transport of Acetyl Carnitine, no gene assigned. Closed in the default model.
- 4,8-dimethylnonanoylcarnitine [peroxisome] <=> 4,8-dimethylnonanoylcarnitine [cytosol]. Transport of Dimethylnonanoylcarnitine from Peroxisomes to Cytosol, encoded by SLC25A20.
- (4Z,7Z,10Z,13Z,16Z)-docosapentaenoyl-CoA [cytosol] + ATP [cytosol] + H2O [cytosol] => (4Z,7Z,10Z,13Z,16Z)-docosapentaenoyl-CoA [peroxisome] + ADP [cytosol] + H+ [cytosol] + Pi [cytosol]. Transport of Docosapentenoylcoa into Peroxisomes., encoded by ABCD1 and ABCD2. PMID 18854420.
- ATP [cytosol] + H2O [cytosol] + 13-Docosenoyl Coenzyme A [cytosol] => ADP [cytosol] + H+ [cytosol] + Pi [cytosol] + 13-Docosenoyl Coenzyme A [peroxisome]. Transport of 13-Docosenoylcoa into Peroxisomes, encoded by ABCD1 and ABCD2. PMID 18854420.
- ATP [cytosol] + docosanoyl-CoA [cytosol] + H2O [cytosol] => ADP [cytosol] + docosanoyl-CoA [peroxisome] + H+ [cytosol] + Pi [cytosol]. Transport of Behenoylcoa into Peroxisomes, encoded by ABCD1 and ABCD2. PMID 18854420.
- (15Z)-tetracosenoyl-CoA [cytosol] + ATP [cytosol] + H2O [cytosol] => (15Z)-tetracosenoyl-CoA [peroxisome] + ADP [cytosol] + H+ [cytosol] + Pi [cytosol]. Transport of Nervonylcoa into Peroxisomes, encoded by ABCD1 and ABCD2. PMID 18854420.
- ATP [cytosol] + H2O [cytosol] + phytanoyl-CoA [cytosol] => ADP [cytosol] + H+ [cytosol] + phytanoyl-CoA [peroxisome] + Pi [cytosol]. Transport of Phytanoylcoa from Cytosol to Peroxisomes., encoded by ABCD3. PMID 11356164.
- (6Z,9Z,12Z,15Z)-octadecatetraenoyl-CoA [cytosol] + ATP [cytosol] + H2O [cytosol] => ADP [cytosol] + H+ [cytosol] + Pi [cytosol] + (6Z,9Z,12Z,15Z)-octadecatetraenoyl-CoA [peroxisome]. Transport of Stearidonylcoa into Peroxisomes., encoded by ABCD1.
- H+ [extracellular] + D-alanyl-D-alanine [extracellular] => H+ [cytosol] + D-alanyl-D-alanine [cytosol]. Transport of Alanylalanine by the Apical Pept1 Amino Acid Transporters, encoded by SLC15A1. PMID 7858848, 14965252, 14977407, 10330047.
- H+ [extracellular] + carnosine [extracellular] => carnosine [cytosol] + H+ [cytosol]. Transport of L-Carnosine by the Apical Pept1 Amino Acid Transporters, encoded by SLC15A1. PMID 7858848, 14965252, 14977407, 10330047. Closed in the default model.
- carnosine [extracellular] <=> carnosine [cytosol]. Transport of Carnosine, no gene assigned.
- Glycyl-Glycine [extracellular] => Glycyl-Glycine [cytosol]. Transport of Glycyl-Glycine by the Apical Pept1 Amino Acid Transporters, encoded by SLC15A1. PMID 7858848, 14965252, 14977407, 10330047.
- H+ [extracellular] + Glycyl-Phenylalanine [extracellular] => H+ [cytosol] + Glycyl-Phenylalanine [cytosol]. Transport of Glycylphenylalanine by the Apical Pept1 Amino Acid Transporters, encoded by SLC15A1. PMID 7858848, 14965252, 14977407, 10330047. Closed in the default model.
- H+ [extracellular] + Glycylsarcosine [extracellular] => H+ [cytosol] + Glycylsarcosine [cytosol]. Transport of Glycylsarcosine by the Apical Pept1 Amino Acid Transporters, encoded by SLC15A1. PMID 7858848, 14965252, 14977407, 10330047.
- H+ [lysosome] + histidine [lysosome] => H+ [cytosol] + histidine [cytosol]. Transport of L-Histidine by Hpt3 Or Hpt4 Peptide Transporters, encoded by SLC15A3 or SLC15A4. PMID 16289537, 12905028, 17681807.
- H+ [extracellular] + Leucyl-Glycine [extracellular] => H+ [cytosol] + Leucyl-Glycine [cytosol]. Transport of Leucylglycine by the Apical Pept1 Amino Acid Transporters, encoded by SLC15A1. PMID 7858848, 14965252, 14977407, 10330047. Closed in the default model.
- H2O + Leucyl-Glycine => glycine + leucine in the cytosol. Hydrolysis of Leucylglycine, no gene assigned. Closed in the default model.
- alpha-tocopherol [cytosol] + ATP [cytosol] + H2O [cytosol] => ADP [cytosol] + alpha-tocopherol [extracellular] + H+ [cytosol] + Pi [cytosol]. Efflux of Alpha-Tocopherol into the Lyphatics in Chylomicrons, encoded by ABCA1. PMID 15213020, 17320165.
- D-3-amino-isobutanoate [cytosol] <=> D-3-amino-isobutanoate [mitochondria]. Transport of 3Aib_D into Mitochondria, no gene assigned.
- SAH [mitochondria] <=> SAH [cytosol]. Diffusion of S-Adenosyl-L-Homocysteine, no gene assigned. PMID 8283303.
- ubiquinone [extracellular] <=> ubiquinone [cytosol]. Transport of Q10, no gene assigned.
- dATP [cytosol] => dATP [mitochondria]. Transport of dATP into Mitochondria, no gene assigned. PMID 16816105, 17403938. Closed in the default model.
- dCTP [cytosol] => dCTP [mitochondria]. Transport of dCTP into Mitochondria, no gene assigned. PMID 16816105, 17403938. Closed in the default model.
- dGTP [cytosol] => dGTP [mitochondria]. Transport of dGTP into Mitochondria, no gene assigned. PMID 16816105, 17403938. Closed in the default model.
- DHAP [mitochondria] => DHAP [cytosol]. Transport of Dihydroxyacetone Phosphate into Cytosol, no gene assigned.
- DHAP [cytosol] <=> DHAP [peroxisome]. MAR04393, no gene assigned. PMID 17045662.
- dTTP [cytosol] => dTTP [mitochondria]. Transport of dTTP into Mitochondria, no gene assigned. PMID 16816105, 17403938. Closed in the default model.
- H2O + FMN => Pi + riboflavin in the extracellular. Acid Phosphatase (FMN), Extracellular, encoded by ACP1 or ALPI. Closed in the default model.
- riboflavin [cytosol] <=> riboflavin [extracellular]. MAR06505, no gene assigned.
- ATP [cytosol] + H2O [cytosol] + riboflavin [extracellular] => ADP [cytosol] + H+ [cytosol] + Pi [cytosol] + riboflavin [cytosol]. MAR08730, encoded by SLC52A3.
- ATP [cytosol] + H2O [cytosol] + riboflavin [cytosol] => ADP [cytosol] + H+ [cytosol] + Pi [cytosol] + riboflavin [extracellular]. Secretion of Riboflavin, encoded by SLC52A1 or SLC52A2. PMID 21854757, 20463145. Closed in the default model.
- H+ [cytosol] + K+ [extracellular] => H+ [extracellular] + K+ [cytosol]. K Transport, no gene assigned. Closed in the default model.
- malate [peroxisome] => malate [cytosol]. Transport Reaction for Malate, no gene assigned. PMID 17173541. Closed in the default model.
- NAD+ [cytosol] => NAD+ [mitochondria]. Transport of NAD into Mitochondria, no gene assigned. Closed in the default model.
- H2O + pantetheine => pantothenate + cysteamine in the extracellular. (R)-Pantetheine Amidohydrolase, no gene assigned. Closed in the default model.
- O2 + cysteamine => H+ + hypotaurine in the extracellular. Cysteamine:Oxygen Oxidoreductase, Extracellular, no gene assigned. Closed in the default model.
- Na+ [extracellular] + pantothenate [extracellular] => Na+ [cytosol] + pantothenate [cytosol]. MAR04721, encoded by SLC5A6. PMID 10334869, 12603856, 17024033, 9516450.
- pantothenate [cytosol] => pantothenate [extracellular]. Release of Pantothenate, no gene assigned. PMID 21749321. Closed in the default model.
- ATP [cytosol] + H2O [cytosol] + 2 Na+ [extracellular] + pantothenate [extracellular] => ADP [cytosol] + H+ [cytosol] + 2 Na+ [cytosol] + pantothenate [cytosol] + Pi [cytosol]. MAR08930, encoded by SLC5A6.
- pantothenate [extracellular] <=> pantothenate [cytosol]. Transport of (R)-Pantothenate, no gene assigned.
- 2 Na+ [extracellular] + pantothenate [extracellular] => 2 Na+ [cytosol] + pantothenate [cytosol]. MAR09607, encoded by SLC5A6.
- ATP [cytosol] + H2O [cytosol] + Na+ [extracellular] + pantothenate [extracellular] => ADP [cytosol] + H+ [cytosol] + Na+ [cytosol] + pantothenate [cytosol] + Pi [cytosol]. Pantothenate Sodium Symporter Ii, encoded by SLC5A6. PMID 10329687, 10334869, 12646417, 15561972, 9516450.
- PPi [cytosol] => PPi [mitochondria]. Diphopshate Transporter, Mitochondrial, no gene assigned. Closed in the default model.
- ATP + H+ + phosphopantetheine => PPi + dephospho-CoA in the extracellular. Phosphopantetheine Adenylyltransferase, Extracellular, no gene assigned. Closed in the default model.
- ubiquinol [cytosol] <=> ubiquinol [extracellular]. Transport of Ubiquinol into Lymph, no gene assigned. PMID 17482886.
- S-Sulfo-L-Cysteine [cytosol] => S-Sulfo-L-Cysteine [extracellular]. Secretion of Sulfocysteine into Extracellular Space, no gene assigned. PMID 2621485. Closed in the default model.
- ubiquinol [mitochondria] <=> ubiquinol [cytosol]. Transport of Ubiquinol into Cytosol, no gene assigned.
- ubiquinone [cytosol] => ubiquinone [mitochondria]. Transport of Ubiquinone into Mitochondria, no gene assigned. Closed in the default model.
- 4-hydroxyphenylpyruvate [extracellular] <=> 4-hydroxyphenylpyruvate [cytosol]. Transport of 3- (4-Hydroxyphenyl)Pyruvate, no gene assigned.
- 4-hydroxyphenylpyruvate [cytosol] + H+ [cytosol] => 4-hydroxyphenylpyruvate [mitochondria] + H+ [mitochondria]. MAR06781, no gene assigned. Closed in the default model.
- 3-methyl-2-oxobutyrate [extracellular] <=> 3-methyl-2-oxobutyrate [cytosol]. Transport of 3-Methyl-2-Oxobutanoate, no gene assigned.
- 3-methyl-2-oxobutyrate [cytosol] <=> 3-methyl-2-oxobutyrate [mitochondria]. MAR03746, no gene assigned.
- 3-methyl-2-oxobutyrate [cytosol] + H+ [cytosol] => 3-methyl-2-oxobutyrate [mitochondria] + H+ [mitochondria]. 3-Methyl-2-Oxobutanoate Mitochondrial Transport via Proton Symport, no gene assigned. PMID 8428987. Closed in the default model.
- 2-oxo-3-methylvalerate [extracellular] <=> 2-oxo-3-methylvalerate [cytosol]. Transport of 3-Methyl-2-Oxopentanoate, no gene assigned.
- 2-oxo-3-methylvalerate [cytosol] + H+ [cytosol] => 2-oxo-3-methylvalerate [mitochondria] + H+ [mitochondria]. MAR08093, no gene assigned. Closed in the default model.
- 4-methyl-2-oxopentanoate [extracellular] <=> 4-methyl-2-oxopentanoate [cytosol]. Transport of 4-Methyl-2-Oxopentanoate, no gene assigned.
- 4-methyl-2-oxopentanoate [cytosol] + H+ [cytosol] => 4-methyl-2-oxopentanoate [mitochondria] + H+ [mitochondria]. MAR08099, no gene assigned.
- 5-methylthioadenosine [extracellular] <=> 5-methylthioadenosine [cytosol]. Transport of 5-S-Methyl-5-Thioadenosine, no gene assigned.
- 2 Na+ [extracellular] + 5-oxoproline [extracellular] <=> 5-oxoproline [cytosol] + 2 Na+ [cytosol]. Transport of 5-Oxoprolinate, no gene assigned.
- SAH [extracellular] => SAH [cytosol]. Transport of S-Adenosyl-L-Homocysteine, no gene assigned. Closed in the default model.
- AICAR [extracellular] => AICAR [cytosol]. Transport of 5-Amino-1- (5-Phospho-D-Ribosyl)Imidazole-4-Carboxamide (EC 1.1.1.44), no gene assigned. Closed in the default model.
- anthranilate [extracellular] <=> anthranilate [cytosol]. Transport of Anthranilate, no gene assigned.
- N-carbamoyl-L-aspartate [extracellular] => N-carbamoyl-L-aspartate [cytosol]. Transport of N-Carbamoyl-L-Aspartate, no gene assigned. Closed in the default model.
- Na+ [extracellular] + glyceraldehyde [extracellular] <=> glyceraldehyde [cytosol] + Na+ [cytosol]. Transport of Glyceraldehyde, no gene assigned.
- H+ [extracellular] + 3-ureidopropionate [extracellular] => 3-ureidopropionate [cytosol] + H+ [cytosol]. Transport of 3-Ureidopropionate, no gene assigned. Closed in the default model.
- 3-ureidopropionate [extracellular] => 3-ureidopropionate [cytosol]. Transport of 3-Ureidopropionate, no gene assigned. Closed in the default model.
- 3-hydroxyanthranilate [extracellular] <=> 3-hydroxyanthranilate [cytosol]. Transport of 3-Hydroxyanthranilate, no gene assigned.
- 2-phospho-D-glycerate [extracellular] <=> 2-phospho-D-glycerate [cytosol]. Transport of 2-Phospho-D-Glycerate, no gene assigned.
- phosphocholine [extracellular] <=> phosphocholine [cytosol]. Transport of Choline Phosphate, no gene assigned.
- phosphocholine [cytosol] <=> phosphocholine [lysosome]. MAR08244, no gene assigned.
- phosphocholine [cytosol] <=> phosphocholine [Golgi apparatus]. MAR08243, no gene assigned.
- phosphocholine [cytosol] <=> phosphocholine [nucleus]. Choline Phosphate Intracellular Transport, no gene assigned.
- L-cystathionine [extracellular] <=> L-cystathionine [cytosol]. Transport of Cystine, no gene assigned.
- dCMP [extracellular] => dCMP [cytosol]. Transport of dCMP, no gene assigned. Closed in the default model.
- dCMP [mitochondria] <=> dCMP [cytosol]. DCMPtm, no gene assigned.
- DHAP [extracellular] => DHAP [cytosol]. Transport of Dihydroxyacetone Phosphate, no gene assigned. Closed in the default model.
- dimethylglycine [extracellular] <=> dimethylglycine [cytosol]. Transport of Dimethylglycine, no gene assigned.
- dimethylglycine [cytosol] <=> dimethylglycine [mitochondria]. MAR08438, no gene assigned.
- fumarate [extracellular] <=> fumarate [cytosol]. Transport of Fumarate, no gene assigned.
- fumarate [cytosol] + Pi [mitochondria] => fumarate [mitochondria] + Pi [cytosol]. MAR03971, encoded by SLC25A10.
- sn-glycerol-3-PC [extracellular] <=> sn-glycerol-3-PC [cytosol]. Transport of Glycerophosphocholine, no gene assigned.
- glucuronate [extracellular] <=> glucuronate [cytosol]. Transport of D-Glucuronate, no gene assigned.
- glucuronate [cytosol] + H+ [cytosol] <=> glucuronate [lysosome] + H+ [lysosome]. MAR08887, encoded by SLC17A5.
- glucuronate [cytosol] => glucuronate [endoplasmic reticulum]. MAR08886, no gene assigned. Closed in the default model.
- xanthine [extracellular] <=> xanthine [cytosol]. Transport of Xanthine, no gene assigned.
- xanthine [cytosol] => xanthine [peroxisome]. MAR04647, no gene assigned. Closed in the default model.
- xanthosine-5-phosphate [extracellular] => xanthosine-5-phosphate [cytosol]. Transport of XMP, no gene assigned. Closed in the default model.
- xanthosine [extracellular] <=> xanthosine [cytosol]. Transport of Xanthosine, no gene assigned.
- 3-phospho-D-glycerate [extracellular] <=> 3-phospho-D-glycerate [cytosol]. Transport of 3-Phospho-D-Glycerate, no gene assigned.
- 3-phospho-D-glycerate [cytosol] <=> 3-phospho-D-glycerate [mitochondria]. MAR04367, no gene assigned. PMID 4358819.
- UDP-glucuronate [extracellular] <=> UDP-glucuronate [cytosol]. Transport of UDP-Glucuronate, no gene assigned.
- UDP-glucuronate [cytosol] + UDP-N-acetylglucosamine [cytosol] => 2 H+ [cytosol] + hyaluronan biosynthesis, precursor 1 [extracellular] + 2 UDP [cytosol]. MAR07568 (EC 2.4.1.212), encoded by HAS3 or HAS1 or HAS2. Closed in the default model.
- hyaluronan biosynthesis, precursor 1 [extracellular] + UDP-glucuronate [cytosol] + UDP-N-acetylglucosamine [cytosol] => 2 H+ [cytosol] + hyaluronate [extracellular] + 2 UDP [cytosol]. MAR07569 (EC 2.4.1.212), encoded by HAS3 or HAS1 or HAS2. Closed in the default model.
- hyaluronate [extracellular] => hyaluronate [lysosome]. MAR07570, no gene assigned.
- UDP-glucuronate [cytosol] => UDP-glucuronate [endoplasmic reticulum]. MAR04123, no gene assigned. PMID 16611737, 18307097. Closed in the default model.
- IMP [extracellular] <=> IMP [cytosol]. Transport of IMP, no gene assigned.
- sn-glycerol-3-phosphate [extracellular] <=> sn-glycerol-3-phosphate [cytosol]. Transport of Glycerophosphoric Acid, no gene assigned.
- Pi [mitochondria] + sn-glycerol-3-phosphate [cytosol] => Pi [cytosol] + sn-glycerol-3-phosphate [mitochondria]. MAR06389, encoded by SLC37A1. PMID 12811562.
- sn-glycerol-3-phosphate [cytosol] => sn-glycerol-3-phosphate [mitochondria]. MAR08891, no gene assigned. Closed in the default model.
- sn-glycerol-3-phosphate [cytosol] <=> sn-glycerol-3-phosphate [peroxisome]. MAR05414, no gene assigned. PMID 17045662.
- Glycerol 2-Phosphate <=> sn-glycerol-3-phosphate in the cytosol. Formation of Glycerol-3-Phosphate (EC 3.1.1.4), no gene assigned. PMID 182119, 3829393.
- nicotinate ribonucleotide [extracellular] => nicotinate ribonucleotide [cytosol]. Transport of Nicotinate D-Ribonucleotide, no gene assigned. Closed in the default model.
- nicotinate ribonucleotide [cytosol] <=> nicotinate ribonucleotide [nucleus]. MAR04275, no gene assigned.
- orotidine-5-phosphate [extracellular] => orotidine-5-phosphate [cytosol]. Transport of Orotidylic Acid, no gene assigned. Closed in the default model.
- ATP [cytosol] + H2O [cytosol] + heme [cytosol] => ADP [cytosol] + H+ [cytosol] + heme [extracellular] + Pi [cytosol]. Heme Transport by ABCg2, encoded by ABCG2. Closed in the default model.
- argininosuccinate [cytosol] => argininosuccinate [extracellular]. Transport of L-Arginosuccinic Acid, no gene assigned.
- azelaic acid [cytosol] <=> azelaic acid [extracellular]. Transport of Azelaic Acid (C08261, Azelate), Extracellular, no gene assigned.
- 3-Methyl-Thio-Propionate [cytosol] => 3-Methyl-Thio-Propionate [extracellular]. Secretion of 3-Methyl-Thio-Propionate (EC 3.1.1.3), no gene assigned. PMID 3899101, 3085650, 1770796, 3689352. Closed in the default model.
- H+ [cytosol] + Phenyllactate [cytosol] => H+ [extracellular] + Phenyllactate [extracellular]. Transport of Phenyl Lactate (EC 3.1.1.4), no gene assigned. Closed in the default model.
- 21-hydroxypregnenolone [cytosol] + ATP [cytosol] + H2O [cytosol] => ADP [cytosol] + H+ [cytosol] + Pi [cytosol] + 21-hydroxypregnenolone [extracellular]. Transport of 21-Hydroxypregnenolone, Active Transport (EC 3.1.1.4), no gene assigned. Closed in the default model.
- 21-hydroxypregnenolone [cytosol] => 21-hydroxypregnenolone [extracellular]. Transport of 21-Hydroxypregnenolone, Diffusion (EC 3.1.1.4), no gene assigned. Closed in the default model.

Subsystem: Transport reactions